ABC transporters - Paenibacillus sp. IHBB 10380
KEGG pathway pih02010
Organism: Paenibacillus sp. IHBB 10380 (Prokaryotes > Bacteria > Bacilli > Paenibacillus)
Genes are placed on KEGG's reference pathway by orthology. The organism may not use every step.
Class: Environmental Information Processing > Membrane transport

The ATP-binding cassette (ABC) transporters form one of the largest known protein families, and are widespread in bacteria, archaea, and eukaryotes. They couple ATP hydrolysis to active transport of a wide variety of substrates such as ions, sugars, lipids, sterols, peptides, proteins, and drugs. The structure of a prokaryotic ABC transporter usually consists of three components; typically two integral membrane proteins each having six transmembrane segments, two peripheral proteins that bind and hydrolyze ATP, and a periplasmic (or lipoprotein) substrate-binding protein. Many of the genes for the three components form operons as in fact observed in many bacterial and archaeal genomes. On the other hand, in a typical eukaryotic ABC transporter, the membrane spanning protein and the ATP-binding protein are fused, forming a multi-domain protein with the membrane-spanning domain (MSD) and the nucleotide-binding domain (NBD).

[Interactions and regulation (reference wiring, genes placed by orthology)]
- Sulfate/Thiosulfate is linked to the complex of UB51_16440 [cysA] + cysW/UB51_16445 [cysW] + UB51_24070 [cysU]/UB51_16450 [cysU] (relation type not given).
- Orthophosphate is linked to the complex of pstB/UB51_14535 [pstB] + UB51_14540 [pstA]/UB51_02115 [pstA] + UB51_14545 [pstC]/UB51_02110 [pstC] + UB51_14550 [pstS]/UB51_02105 [pstS] (relation type not given).
- Orthophosphoric monoester is linked to the complex of UB51_10160 [phnC]/UB51_07525 [phnC] + UB51_10165 [phnE]/UB51_10170 [phnE] + UB51_10155 [phnD] (relation type not given).
- L-Aspartate/L-Glutamate/L-Glutamine is linked to the complex of UB51_23840 [peb1A] + UB51_23830 [peb1B]/UB51_23835 [peb1B] + UB51_23845 [peb1C] (relation type not given).
- Sodium cation is linked to the complex of UB51_07460 [natA] + UB51_07465 [natB] (relation type not given).
- Hemine is linked to the complex of UB51_21235 [hrtA] + UB51_21230 [hrtB] (relation type not given).
- Spermidine/Putrescine is linked to the complex of UB51_22930 [potA] + UB51_22935 [potB] + UB51_22940 [potC] + UB51_22945 [potD] (relation type not given).
- Fe3+ is linked to the complex of UB51_24010 [afuC]/UB51_00785 [afuC]/UB51_14825 [afuC] + UB51_14830 [afuB]/UB51_24000 [afuB]/UB51_00790 [afuB] + UB51_24005 [afuA]/UB51_14820 [afuA]/UB51_00795 [afuA] (relation type not given).
- Molybdate is linked to the complex of UB51_10770 [modB] + UB51_10775 [modA] (relation type not given).
- L-Cystine is linked to the complex of UB51_18005 [tcyC] + UB51_18010 [tcyB] + UB51_18015 [tcyA] (relation type not given).
- L-Cystine is linked to the complex of UB51_20840 [tcyN] + UB51_20845 [tcyM] + UB51_20850 [tcyL] + UB51_20855 [tcyK] (relation type not given).
- Bacitracin is linked to the complex of UB51_19200 [bceA]/UB51_21570 [bceA]/UB51_10090 [bceA] + UB51_19195 [bceB]/UB51_21575 [bceB]/UB51_10085 [bceB] (relation type not given).
- L-Arginine/L-Lysine/L-Histidine is linked to the complex of UB51_07570 [artQ] + glnQ (relation type not given).
- Maltose/Maltodextrin is linked to UB51_22795 [msmX] (relation type not given).
- Betaine/Choline/L-Proline is linked to the complex of UB51_21160 [proV] + UB51_21155 [proW] + UB51_21150 [proX] (relation type not given).
- Galactose oligosaccharide/Cyclomaltodextrin/Maltodextrin is linked to the complex of UB51_22795 [msmX] + UB51_23990 [ganQ] + UB51_23985 [ganP] + UB51_23980 [cycB] (relation type not given).
- Melibiose/Raffinose/Isomaltotriose is linked to the complex of UB51_22795 [msmX] + UB51_00605 [msmG] group (UB51_00605 [msmG], UB51_23235 [msmG], UB51_17395 [msmG], UB51_00725 [msmG]) + UB51_00610 [msmF] group (UB51_00610 [msmF], UB51_23230 [msmF], UB51_17400 [msmF], UB51_00720 [msmF]) + UB51_00615 [msmE] group (UB51_00615 [msmE], UB51_23225 [msmE], UB51_17405 [msmE], UB51_00715 [msmE]) (relation type not given).
- Mannitol/D-Sorbitol is linked to UB51_22795 [msmX] (relation type not given).
- D-Methionine is linked to the complex of UB51_01655 [metN] + UB51_01135 [metI]/UB51_01660 [metI] + UB51_01140 [metQ]/UB51_01665 [metQ] (relation type not given).
- Sucrose/Maltose/alpha,alpha-Trehalose is linked to UB51_22795 [msmX] (relation type not given).
- Aldotetraouronic acid is linked to the complex of UB51_03355 [lplC] group (UB51_03355 [lplC], UB51_25545 [lplC], UB51_14175 [lplC], UB51_25030 [lplC], UB51_19860 [lplC]) + UB51_03350 [lplB] group (UB51_03350 [lplB], UB51_25540 [lplB], UB51_10900 [lplB], UB51_14170 [lplB], UB51_25025 [lplB], UB51_19865 [lplB]) + UB51_25035 [lplA] group (UB51_25035 [lplA], UB51_03345 [lplA], UB51_10890 [lplA], UB51_14155 [lplA], UB51_25550 [lplA], UB51_19855 [lplA]) (relation type not given).
- Oligopeptide is linked to the complex of UB51_03660 [oppF] + UB51_10095 [oppD]/UB51_03655 [oppD] + UB51_03650 [oppC] + UB51_03645 [oppB] + UB51_03640 [oppA] (relation type not given).
- Cellobiose is linked to UB51_22795 [msmX] (relation type not given).
- alpha-1,5-L-Arabinobiose/alpha-1,5-L-Arabinotriose/alpha-1,5-L-Arabinotetraose is linked to UB51_22795 [msmX] (relation type not given).
- Chitobiose is linked to UB51_22795 [msmX] (relation type not given).
- Fe(III)hydroxamate is linked to the complex of UB51_00885 [fhuD] + UB51_00890 [fhuB] (relation type not given).
- D-Glucose/D-Mannose is linked to UB51_22795 [msmX] (relation type not given).
- Adenosine/Inosine/Uridine is linked to the complex of UB51_24915 [bmpA]/UB51_15885 [bmpA]/UB51_21465 [bmpA] + UB51_24930 [nupC]/UB51_15870 [nupC]/UB51_21450 [nupC] + UB51_24920 [nupA]/UB51_15880 [nupA]/UB51_21460 [nupA] + UB51_24925 [nupB]/UB51_15875 [nupB]/UB51_21455 [nupB] (relation type not given).
- Zinc cation is linked to the complex of UB51_24280 [znuC] + UB51_08520 [znuB]/UB51_24285 [znuB] + UB51_23695 [znuA] (relation type not given).
- Zinc cation/Manganese/Fe2+ is linked to the complex of UB51_19775 [troB] + UB51_19765 [troD] + UB51_19770 [troC] + UB51_19780 [troA] (relation type not given).
- Biotin is linked to the complex of UB51_25755 [ecfT]/UB51_24320 [ecfT] + cbiO + UB51_24315 [ecfA2] (relation type not given).
- sn-Glycerol 3-phosphate is linked to the complex of UB51_07785 [ugpE]/UB51_25455 [ugpE] + UB51_07790 [ugpA]/UB51_25450 [ugpA] + UB51_07780 [ugpB]/UB51_25445 [ugpB] (relation type not given).

[Genes]
- UB51_24065: sulfate transporter subunit [K23163]
- UB51_16435: sulfate ABC transporter substrate-binding protein [K23163]
- UB51_24070: sulfate transporter [K02046]
- UB51_16450: sulfate ABC transporter permease [K02046]
- cysW (UB51_24075): sulfate/thiosulfate transporter permease subunit [K02047]
- UB51_16445: sulfate ABC transporter [K02047]
- UB51_16440: ABC transporter [K02045; EC 7.3.2.3]
- UB51_10775: molybdenum ABC transporter substrate-binding protein [K02020]
- UB51_10770: molybdenum ABC transporter permease [K02018]
- UB51_24005: ABC transporter substrate-binding protein [K02012]
- UB51_14820: hypothetical protein [K02012]
- UB51_00795: ABC transporter substrate-binding protein [K02012]
- UB51_14830: hypothetical protein [K02011]
- UB51_24000: ABC transporter permease [K02011]
- UB51_00790: ABC transporter permease [K02011]
- UB51_24010: ABC transporter ATP-binding protein [K02010; EC 7.2.2.7]
- UB51_00785: transporter [K02010; EC 7.2.2.7]
- UB51_14825: spermidine/putrescine ABC transporter ATP-binding protein [K02010; EC 7.2.2.7]
- UB51_22945: spermidine/putrescine ABC transporter substrate-binding protein [K11069]
- UB51_22940: spermidine/putrescine ABC transporter permease [K11070]
- UB51_22935: ABC transporter permease [K11071]
- UB51_22930: spermidine/putrescine ABC transporter ATP-binding protein [K11072; EC 7.6.2.11]
- UB51_21150: glycine/betaine ABC transporter [K02002]
- UB51_21155: glycine/betaine ABC transporter [K02001]
- UB51_21160: glycine/betaine ABC transporter ATP-binding protein [K02000; EC 7.6.2.9]
- UB51_22795: glycerol-3-phosphate ABC transporter ATP-binding protein [K10112; EC 7.5.2.-]
- UB51_23980: ABC transporter substrate-binding protein [K15770]
- UB51_23985: sugar ABC transporter permease [K15771]
- UB51_23990: arabinogalactan ABC transporter permease [K15772]
- UB51_00615: ABC transporter substrate-binding protein [K10117]
- UB51_23225: ABC transporter substrate-binding protein [K10117]
- UB51_17405: ABC transporter substrate-binding protein [K10117]
- UB51_00715: ABC transporter substrate-binding protein [K10117]
- UB51_00610: ABC transporter permease [K10118]
- UB51_23230: sugar ABC transporter permease [K10118]
- UB51_17400: sugar ABC transporter permease [K10118]
- UB51_00720: sugar ABC transporter permease [K10118]
- UB51_00605: ABC transporter permease [K10119]
- UB51_23235: ABC transporter permease [K10119]
- UB51_17395: ABC transporter permease [K10119]
- UB51_00725: sugar ABC transporter permease [K10119]
- UB51_25035: ABC transporter substrate-binding protein [K17318]
- UB51_03345: ABC transporter substrate-binding protein [K17318]
- UB51_10890: ABC transporter substrate-binding protein [K17318]
- UB51_14155: ABC transporter substrate-binding protein [K17318]
- UB51_25550: ABC transporter substrate-binding protein [K17318]
- UB51_19855: ABC transporter substrate-binding protein [K17318]
- UB51_03350: sugar ABC transporter permease [K17319]
- UB51_25540: protein lplB [K17319]
- UB51_10900: protein lplB [K17319]
- UB51_14170: protein lplB [K17319]
- UB51_25025: sugar ABC transporter permease [K17319]
- UB51_19865: sugar ABC transporter permease [K17319]
- UB51_03355: sugar ABC transporter permease [K17320]
- UB51_25545: ABC transporter permease [K17320]
- UB51_14175: ABC transporter permease [K17320]
- UB51_25030: sugar ABC transporter permease [K17320]
- UB51_19860: sugar ABC transporter permease [K17320]
- UB51_24915: ABC transporter substrate-binding protein [K07335]
- UB51_15885: CD4+ T-cell-stimulating antigen [K07335]
- UB51_21465: CD4+ T-cell-stimulating antigen [K07335]
- UB51_24925: ABC transporter permease [K23535]
- UB51_15875: branched-chain amino acid ABC transporter permease [K23535]
- UB51_21455: branched-chain amino acid ABC transporter permease [K23535]
- UB51_24930: sugar ABC transporter permease [K23536]
- UB51_15870: sugar ABC transporter permease [K23536]
- UB51_21450: sugar ABC transporter permease [K23536]
- UB51_24920: ABC transporter ATP-binding protein [K23537]
- UB51_15880: heme ABC transporter ATP-binding protein [K23537]
- UB51_21460: heme ABC transporter ATP-binding protein [K23537]
- UB51_07780: ABC transporter substrate-binding protein [K05813]
- UB51_25445: ABC transporter substrate-binding protein [K05813]
- UB51_07790: glycerol-3-phosphate ABC transporter permease [K05814]
- UB51_25450: ABC transporter permease [K05814]
- UB51_07785: glycerol-3-phosphate ABC transporter permease [K05815]
- UB51_25455: ABC transporter permease [K05815]
- UB51_14550: phosphate-binding protein [K02040]
- UB51_02105: phosphate ABC transporter substrate-binding protein [K02040]
- UB51_14545: phosphate ABC transporter permease [K02037]
- UB51_02110: phosphate ABC transporter permease [K02037]
- UB51_14540: phosphate ABC transporter permease [K02038]
- UB51_02115: phosphate ABC transporter permease [K02038]
- UB51_14535: phosphate ABC transporter ATP-binding protein [K02036; EC 7.3.2.1]
- pstB (UB51_15125): phosphate ABC transporter ATP-binding protein [K02036; EC 7.3.2.1]
- UB51_10155: phosphonate-binding protein [K02044]
- UB51_10165: phosphate ABC transporter permease [K02042]
- UB51_10170: phosphate ABC transporter permease [K02042]
- UB51_10160: phosphonate ABC transporter ATP-binding protein [K02041; EC 7.3.2.2]
- UB51_07525: phosphonate ABC transporter ATP-binding protein [K02041; EC 7.3.2.2]
- UB51_23840: amino acid ABC transporter substrate-binding protein [K10039]
- UB51_23830: glutamine ABC transporter permease [K10040]
- UB51_23835: glutamine ABC transporter permease [K10040]
- UB51_23845: amino acid ABC transporter ATPase [K10041; EC 7.4.2.1]
- UB51_18015: cysteine ABC transporter substrate-binding protein [K02424]
- UB51_18010: ABC transporter permease [K10009]
- UB51_18005: amino acid ABC transporter ATPase [K10010; EC 7.4.2.1]
- UB51_20855: L-cystine-binding protein TcyJ [K16957]
- UB51_20850: cysteine ABC transporter permease [K16958]
- UB51_20845: cysteine ABC transporter permease [K16959]
- UB51_20840: amino acid ABC transporter ATP-binding protein [K16960; EC 7.4.2.1]
- UB51_07570: amino acid ABC transporter substrate-binding protein [K17077]
- glnQ (UB51_07575): glutamine ABC transporter ATP-binding protein [K23060; EC 7.4.2.1]
- UB51_01140: ABC transporter substrate-binding protein [K02073]
- UB51_01665: methionine ABC transporter substrate-binding protein [K02073]
- UB51_01135: methionine ABC transporter ATP-binding protein [K02072]
- UB51_01660: metal ABC transporter permease [K02072]
- UB51_01655: methionine ABC transporter ATP-binding protein [K02071]
- UB51_03640: peptide-binding protein [K15580]
- UB51_03645: peptide ABC transporter permease [K15581]
- UB51_03650: diguanylate cyclase [K15582]
- UB51_10095: peptide ABC transporter ATP-binding protein [K15583]
- UB51_03655: peptide ABC transporter ATP-binding protein [K15583]
- UB51_03660: peptide ABC transporter ATP-binding protein [K10823]
- UB51_00885: ferrichrome ABC transporter substrate-binding protein [K23227]
- UB51_00890: Fe3+-siderophore ABC transporter permease [K23228]
- UB51_23695: hypothetical protein [K09815]
- UB51_08520: hypothetical protein [K09816]
- UB51_24285: zinc ABC transporter permease [K09816]
- UB51_24280: zinc ABC transporter ATP-binding protein [K09817; EC 7.2.2.20]
- UB51_19780: manganese transporter [K11707]
- UB51_19770: manganese ABC transporter [K11708]
- UB51_19765: iron ABC transporter [K11709]
- UB51_19775: manganese ABC transporter ATP-binding protein [K11710; EC 7.2.2.5]
- UB51_25755: hypothetical protein [K16785]
- UB51_24320: cobalt transporter [K16785]
- cbiO (UB51_24310): cobalt transporter ATP-binding subunit [K16786; EC 7.-.-.-]
- UB51_24315: ABC transporter ATP-binding protein [K16787; EC 7.-.-.-]
- UB51_07465: hypothetical protein [K09696]
- UB51_07460: hypothetical protein [K09697; EC 7.2.2.4]
- UB51_21230: ABC transporter permease [K09813]
- UB51_21235: hemin ABC transporter ATP-binding protein [K09814; EC 7.6.2.-]
- UB51_19195: ABC transporter permease [K11632]
- UB51_21575: bacitracin ABC transporter permease [K11632]
- UB51_10085: ABC transporter permease [K11632]
- UB51_19200: bacitracin ABC transporter ATP-binding protein [K11631]
- UB51_21570: bacitracin ABC transporter ATP-binding protein [K11631]
- UB51_10090: bacitracin ABC transporter ATP-binding protein [K11631]
- UB51_06375: ABC transporter permease [K20460]
- UB51_06050: permease [K20460]
- UB51_06380: multidrug ABC transporter permease [K20461]
- UB51_06055: membrane protein [K20461]
- UB51_06370: bacitracin ABC transporter ATP-binding protein [K20459]
- UB51_06045: bacitracin ABC transporter ATP-binding protein [K20459]
- UB51_21070: ABC transporter permease [K19341]
- UB51_21065: ABC transporter ATP-binding protein [K19340]
- UB51_19960: cell division protein FtsX [K09811]
- UB51_19965: cell division protein FtsE [K09812]
- UB51_13615: ABC transporter ATP-binding protein [K14698; EC 7.-.-.-]
- UB51_13610: ABC transporter ATP-binding protein [K14699; EC 7.-.-.-]
- UB51_12095: multidrug ABC transporter ATP-binding protein [K18889]
- UB51_21270: multidrug ABC transporter ATP-binding protein [K18889]
- UB51_05940: multidrug ABC transporter ATP-binding protein [K18889]
- UB51_12100: multidrug ABC transporter permease [K18890]
- UB51_21265: hypothetical protein [K18890]
- UB51_05945: multidrug ABC transporter ATP-binding protein [K18890]
- UB51_25580: ABC transporter ATP-binding protein [K18887]
- UB51_20685: multidrug ABC transporter ATP-binding protein [K18887]
- UB51_21120: multidrug ABC transporter ATP-binding protein [K18887]
- UB51_00770: ATP-binding protein [K18887]
- UB51_20680: ABC transporter [K18888]
- UB51_21115: multidrug ABC transporter ATP-binding protein [K18888]
- UB51_25585: multidrug ABC transporter ATP-binding protein [K18888]
- UB51_00775: sugar ABC transporter ATP-binding protein [K18888]
- UB51_08525: ABC transporter ATP-binding protein [K16012]
- UB51_20750: ATP-binding protein [K16012]
- UB51_08530: ABC transporter ATP-binding protein [K16013]
- UB51_20755: ATP-binding/permease CydC [K16013]
